Biotin metabolism in Anaerobiospirillum succiniciproducens DSM 640001
Subsystem of AGORA 1.03 Anaerobiospirillum succiniciproducens DSM 640001, a genome-scale metabolic model of Anaerobiospirillum succiniciproducens DSM 640001. It holds 7 reactions and 9 genes.

- L-alanine + H+ + Pimeloyl-CoA <-> 8-Amino-7-oxononanoate + CO2 + CoA in the cytosol. 8-amino-7-oxononanoate synthase (EC 2.3.1.47), encoded by g.207031.CDS.935.
- 8-Amino-7-oxononanoate + S-Adenosyl-L-methionine <-> S-Adenosyl-4-methylthio-2-oxobutanoate + 7,8-Diaminononanoate in the cytosol. adenosylmethionine-8-amino-7-oxononanoate transaminase (EC 2.6.1.62), encoded by g.207031.CDS.228.
- ATP + CO2 + 7,8-Diaminononanoate -> ADP + Dethiobiotin + 3 H+ + phosphate in the cytosol. dethiobiotin synthase (EC 6.3.3.3), encoded by g.207031.CDS.484 or g.207031.CDS.144.
- S-Adenosyl-L-methionine + Dethiobiotin + Sulfur -> Biotin + 5-Deoxyadenosine + H+ + L-methionine in the cytosol. Biotin synthase (EC 2.8.1.6), encoded by g.207031.CDS.809.
- Biotinyl-5-AMP + Diphosphate -> ATP + Biotin + H+ in the cytosol. biotin-[acetyl-CoA-carboxylase] ligase, irreversible, encoded by g.207031.CDS.2263.
- Holocarboxylase (biotin covalent bound to Lys residue of apoC) + ATP + Bicarbonate -> ADP + Carboxybiotin-carboxyl-carrier protein + H+ + phosphate in the cytosol. biotin-carboxyl-carrier-protein:carbon-dioxide ligase (ADP-forming), encoded by g.207031.CDS.789 and g.207031.CDS.2263 and g.207031.CDS.963 and unknown gene.
- Biocytin + H2O -> Biotin + L-lysinium(1+) in the cytosol. Biotinidase (Biotin) (EC 3.5.1.12), encoded by g.207031.CDS.254.

Genes: g.207031.CDS.228, g.207031.CDS.935, g.207031.CDS.2263, g.207031.CDS.789, g.207031.CDS.963, g.207031.CDS.254, g.207031.CDS.809, g.207031.CDS.484, g.207031.CDS.144